SRR9222181.asm1 (Gibbons-Lab/2021_microbiome_course_data): Fatty acid synthesis
Organism: an organism or community that the file does not name
4 reactions and 7 genes.
The model file names no subsystems; reactions are grouped by the subsystem or pathway that their identifiers have in BiGG, VMH, KEGG or MetaCyc, so a group may be only a fragment of its pathway.

- Dodecanoyl-ACP (n-C12:0ACP) + 2 H+ + Malonyl-[acyl-carrier protein] + Nicotinamide adenine dinucleotide phosphate - reduced => Acyl carrier protein + CO2 + H2O + Nicotinamide adenine dinucleotide phosphate + Cis-tetradec-7-enoyl-[acyl-carrier protein] (n-C14:1) in the cytosol. Fatty acid biosynthesis (n-C14:1), encoded by (k141_483_82 and k141_483_85 and k141_643_13 and k141_653_21) or (k141_483_82 and k141_483_84 and k141_483_85 and k141_643_13 and k141_653_21).
- Acetyl-CoA + 23 H+ + 8 Malonyl CoA + 16 Nicotinamide adenine dinucleotide phosphate - reduced => 8 CO2 + 9 Coenzyme A + 7 H2O + 16 Nicotinamide adenine dinucleotide phosphate + Octadecanoate (n-C18:0) in the cytosol. B-ketoacyl synthetase (octadecanoate) (EC 2.3.1.41), encoded by (k141_157_131 and k141_483_82 and k141_483_84 and k141_483_85 and k141_483_86) or (k141_483_82 and k141_483_84 and k141_483_85 and k141_483_86 and k141_653_21).
- Acetyl-CoA + 22 H+ + 8 Malonyl CoA + 15 Nicotinamide adenine dinucleotide phosphate - reduced => 8 CO2 + 9 Coenzyme A + 7 H2O + 15 Nicotinamide adenine dinucleotide phosphate + Octadecenoate (n-C18:1) in the cytosol. B-ketoacyl synthetase (n-C18:1), encoded by (k141_157_131 and k141_483_82 and k141_483_84 and k141_483_85 and k141_483_86) or (k141_483_82 and k141_483_84 and k141_483_85 and k141_483_86 and k141_653_21).
- Acetyl-CoA + 19 H+ + 7 Malonyl CoA + 13 Nicotinamide adenine dinucleotide phosphate - reduced => 7 CO2 + 8 Coenzyme A + 6 H2O + Hexadecenoate (n-C16:1) + 13 Nicotinamide adenine dinucleotide phosphate in the cytosol. B-ketoacyl synthetase (n-C16:1), encoded by (k141_157_131 and k141_483_82 and k141_483_84 and k141_483_85 and k141_483_86) or (k141_483_82 and k141_483_84 and k141_483_85 and k141_483_86 and k141_653_21).